One subsystem of 495.31 (emmamglass/PATHGENN), a genome-scale metabolic model of Neisseria elongata: 4 reactions and 3 genes.
The model file names no subsystems; reactions are grouped by the subsystem or pathway that their identifiers have in BiGG, VMH, KEGG or MetaCyc, so a group may be only a fragment of its pathway.
Gene identifiers with a prefix, such as deo:CAY53_10930, appear to be sequence matches in KEGG and can belong to other species.

- UDPglucuronate <=> UDPgalacturonate in the cytosol. UDP glucuronic epimerase (EC 5.1.3.6), encoded by deo:CAY53_10930.
- Amylose + Glucose-1-phosphate <=> Starch + Phosphate in the cytosol. 1,4-alpha-D-Glucan:orthophosphate alpha-D-glucosyltransferase (EC 2.4.1.1), encoded by pfu:PF1108.
- D-Glucoside + H2O <=> ROH + D-Glucose in the cytosol. D-Glucoside glucohydrolase (EC 3.2.1.21), encoded by lxy:O159_27230.
- CELB + H2O <=> 2 beta-D-Glucose in the cytosol. Cellobiose Glucohydrolase (EC 3.2.1.21), encoded by lxy:O159_27230.

Subsystem: Starch and sucrose metabolism